One subsystem of Lactobacillus salivarius strain KLA005 (Tjmoutinho/Lactobacillus), a genome-scale metabolic model of Ligilactobacillus salivarius: 3 reactions and 1 gene.
The model file names no subsystems; reactions are grouped by the subsystem or pathway that their identifiers have in BiGG, VMH, KEGG or MetaCyc, so a group may be only a fragment of its pathway.

1. rxn07312, EC 2.1.1.41
   S-Adenosyl-L-methionine + Cycloartenol ⇌ S-Adenosyl-homocysteine + H+ + 24-Methylenecycloartanol  (cytosol)
   Genes: 1624__SBML_DOTeSBML_DOT__peg_._482

2. S-Adenosyl-L-methionine:zymosterol C-methyltransferase, EC 2.1.1.41
   S-Adenosyl-L-methionine + Zymosterol ⇌ S-Adenosyl-homocysteine + H+ + Fecosterol  (cytosol)
   Genes: 1624__SBML_DOTeSBML_DOT__peg_._482

3. (S)-2,3-Epoxysqualene mutase (cyclizing, lanosterol-forming), EC 5.4.99.7
   Lanosterol → Squalene 2,3-oxide  (cytosol)

Subsystem: Steroid biosynthesis